Cardiolipin Biosynthesis CL(13:0/i-14:0/i-18:0/i-18:0) (SMP0272087)

Organism: Mus musculus
Category: Metabolite Pathway / Metabolic

Description
Cardiolipin (CL) is an important component of the inner mitochondrial membrane where it constitutes about 20% of the total lipid composition. It is essential for the optimal function of numerous enzymes that are involved in mitochondrial energy metabolism (Wikipedia). Cardiolipin biosynthesis occurs mainly in the mitochondria, but there also exists an alternative synthesis route for CDP-diacylglycerol that takes place in the endoplasmic reticulum. This second route may supplement this pathway. All membrane-localized enzymes are coloured dark green in the image. First, dihydroxyacetone phosphate (or glycerone phosphate) from glycolysis is used by the cytosolic enzyme glycerol-3-phosphate dehydrogenase [NAD(+)] to synthesize sn-glycerol 3-phosphate. Second, the mitochondrial outer membrane enzyme glycerol-3-phosphate acyltransferase esterifies an acyl-group to the sn-1 position of sn-glycerol 3-phosphate to form 1-acyl-sn-glycerol 3-phosphate (lysophosphatidic acid or LPA). Third, the enzyme 1-acyl-sn-glycerol-3-phosphate acyltransferase converts LPA into phosphatidic acid (PA or 1,2-diacyl-sn-glycerol 3-phosphate) by esterifying an acyl-group to the sn-2 position of the glycerol backbone. PA is then transferred to the inner mitochondrial membrane to continue cardiolipin synthesis. Fourth, magnesium-dependent phosphatidate cytidylyltransferase catalyzes the conversion of PA into CDP-diacylglycerol. Fifth, CDP-diacylglycerol--glycerol-3-phosphate 3-phosphatidyltransferase synthesizes phosphatidylglycerophosphate (PGP). Sixth, phosphatidylglycerophosphatase and protein-tyrosine phosphatase dephosphorylates PGP to form phosphatidylglycerol (PG). Last, cardiolipin synthase catalyzes the synthesis of cardiolipin by transferring a phosphatidyl group from a second CDP-diacylglycerol to PG. It requires a divalent metal cation cofactor.

References
PMID 3027100, PMID 3755721, PMID 3015943, PMID 1721057, PMID 16682971, PMID 16141072